AGORA2 Salmonella enterica subsp enterica serovar Agona str 58 E 08: genome-scale metabolic model of Salmonella enterica subsp enterica serovar Agona str 58 E 08 (version 2.01)
AGORA2 reconstructs the metabolism of human-associated microbes: drafts from KBase/ModelSEED refined with the DEMETER pipeline (Heinken et al. 2023, PMID 36658342).

The model has 2349 reactions, 2130 metabolites and 1430 genes. Metabolites by compartment: cytosol 1714, extracellular space 208, periplasm 208.

Subsystems (reactions, genes):
- Transport, periplasmatic: 434, 0
- Exchange/demand reaction: 226, 110
- Glycerophospholipid metabolism: 206, 68
- Fatty acid synthesis: 131, 11
- Nucleotide interconversion: 84, 68
- Xenobiotics metabolism: 45, 41
- Arginine and proline metabolism: 44, 67
- Cell wall biosynthesis: 38, 40
- Glycolysis/gluconeogenesis: 37, 64
- Vitamin B12 metabolism: 36, 30
- Valine, leucine, and isoleucine metabolism: 35, 39
- Pyruvate metabolism: 33, 64
- Reactions with no subsystem: 32, 22
- Pentose phosphate pathway: 30, 54
- Lipopolysaccharide biosynthesis: 30, 32
- Methionine and cysteine metabolism: 29, 37
- Fructose and mannose metabolism: 29, 59
- Pentose and glucuronate interconversions: 28, 52
- Folate metabolism: 28, 29
- Ubiquinone and other terpenoid-quinone biosynthesis: 24, 18
- Starch and sucrose metabolism: 24, 27
- Citric acid cycle: 23, 39
- Pyrimidine synthesis: 23, 21
- Lysine metabolism: 22, 24
- Flavonoid, isoflavonoid, and polyphenol metabolism: 22, 21
- Fatty acid oxidation: 21, 19
- Tyrosine metabolism: 20, 30
- Aminosugar metabolism: 20, 29
- Glycine, serine, alanine, and threonine metabolism: 20, 35
- NAD metabolism: 20, 30
- Biotin metabolism: 19, 13
- Histidine metabolism: 19, 27
- Terpenoid backbone biosynthesis: 19, 18
- Phenylalanine metabolism: 19, 30
- Miscellaneous: 18, 29
- Peptide metabolism: 18, 9
- Inositol phosphate metabolism: 17, 21
- Purine catabolism: 17, 23
- Propanoate metabolism: 16, 35
- Pyrimidine catabolism: 16, 21
- Tryptophan metabolism: 16, 26
- Vitamin B6 metabolism: 15, 22
- Vitamin B2 metabolism: 15, 18
- Thiamine metabolism: 15, 23
- CoA synthesis: 13, 12
- Glyoxylate and dicarboxylate metabolism: 13, 36
- Glutathione metabolism: 13, 24
- Purine synthesis: 13, 13
- Glutamate metabolism: 12, 18
- Sulfur metabolism: 12, 20
- Alanine and aspartate metabolism: 12, 19
- Drug metabolism: 11, 2
- Sphingolipid metabolism: 10, 7
- Galactose metabolism: 10, 21
- Ascorbate and aldarate metabolism: 9, 16
- Butanoate metabolism: 9, 10
- Aminobenzoate degradation: 9, 11
- Heme synthesis: 9, 11
- Beta-alanine metabolism: 8, 18
- Urea cycle: 8, 20
- N-glycan degradation: 8, 9
- Others: 7, 10
- Plant polysaccharide degradation: 6, 4
- Nucleotide sugar metabolism: 6, 14
- Unassigned: 6, 14
- Methane metabolism: 5, 6
- Cholesterol metabolism: 5, 6
- O-glycan degradation: 5, 4
- Nucleotide salvage pathway: 4, 6
- Phenylpropanoid biosynthesis: 4, 2
- Steroid metabolism: 4, 6
- Squalene and cholesterol synthesis: 4, 7
- Geraniol degradation: 4, 9
- Nitrogen metabolism: 4, 4
- Vitamin A metabolism: 4, 8
- Zeatin biosynthesis: 3, 3
- Fluorobenzoate degradation: 3, 1
- Tetrahydrobiopterin metabolism: 3, 2
- Primary amine metabolism: 3, 3
- Bile acid metabolism: 3, 2
- Fatty acid biosynthesis: 3, 2
- Taurine and hypotaurine metabolism: 3, 7
- Selenoamino acid metabolism: 3, 4
- ROS detoxification: 3, 9
- Toluene degradation: 2, 3
- Atrazine degradation: 2, 2
- Benzoate degradation: 2, 3
- Oxidative phosphorylation: 2, 4
- Biosynthesis of siderophore group nonribosomal peptides: 2, 3
- Nicotine degradation: 2, 3
- tRNA Charging: 2, 3
- Xylene degradation: 2, 2
- Histone phosphorylation: 2, 5
- Limonene and pinene degradation: 2, 3
- Naphthalene degradation: 2, 2
- CoA catabolism: 2, 3
- Isoquinoline alkaloid biosynthesis: 2, 2
- Carbon fixation pathways in prokaryotes: 1, 4
- alpha-Linolenic acid metabolism: 1, 1
- Glycine, serine and threonine metabolism: 1, 1
- Phosphonate and phosphinate metabolism: 1, 1
- Transport, extracellular: 1, 0
- C5-branched dibasic acid metabolism: 1, 2
- Inorganic ion metabolism: 1, 1
- Arachidonic acid metabolism: 1, 2
- D-Arginine and D-ornithine metabolism: 1, 2
- Oxalate metabolism: 1, 2
- Cyanoamino acid metabolism: 1, 3
- Aminophosphonate metabolism: 1, 2
- Lipoate metabolism: 1, 2
- Phosphatidylinositol phosphate metabolism: 1, 1
- Carbon fixation in photosynthetic organisms: 1, 1
- Bile acid synthesis: 1, 5